Pantoea.dispersa_21_model (LanCong07/maize), a genome-scale metabolic model of Pantoea dispersa: subsystems with one or two reactions
The model file names no subsystems; reactions are grouped by the subsystem or pathway that their identifiers have in BiGG, VMH, KEGG or MetaCyc, so a group may be only a fragment of its pathway.

Benzoate degradation
1. 3-oxoadipyl-CoA thiolase, EC 2.3.1.16, 2.3.1.174
   Coenzyme A + 3-Oxoadipyl-CoA → Acetyl-CoA + Succinyl-CoA  (cytosol)
2. 4 carboxymuconolactone decarboxylase, EC 4.1.1.44
   4-Carboxymuconolactone + H+ → 5-Oxo-4,5-dihydrofuran-2-acetate + CO2  (cytosol)

Vitamins and Cofactor Biosynthesis
1. 5-hydroxybenzimidazole synthase
   5-amino-1-(5-phospho-D-ribosyl)imidazole → 5-hydroxybenzimidazole + Formate + Ammonium + Phosphate  (cytosol)
2. 5-hydroxybenzimidazole methyltransferase
   5-hydroxybenzimidazole + 2 S-Adenosyl-L-methionine + Nicotinamide adenine dinucleotide phosphate - reduced → 2 S-Adenosyl-L-homocysteine + 5,6-Dimethylbenzimidazole + H2O + H+ + Nicotinamide adenine dinucleotide phosphate  (cytosol)

Fructose and mannose metabolism
1. A6PAG
   ATP + D-Galactose → ADP + D-Galactose 6-phosphate + H+  (cytosol)
2. D Fructose 1 phosphate D glyceraldehyde 3 phosphate lyase, EC 4.1.2.13
   D-Fructose 1-phosphate ⇌ Dihydroxyacetone phosphate + D-Glyceraldehyde  (cytosol)

Other Amino Acid Metabolism
1. 4 acetamidobutyrate deacetylase, EC 3.5.1.63
   4 Acetamidobutanoate + H2O → 4-Aminobutanoate + Acetate  (cytosol)
2. Choline dehydrogenase, EC 1.1.1.1
   Choline + Nicotinamide adenine dinucleotide → Betaine aldehyde + H+ + Nicotinamide adenine dinucleotide - reduced  (cytosol)
   Genes: bin2_fa_88

Lipids
1. Acyl-CoA dehydrogenase (hexadecanoyl-CoA)
   Nicotinamide adenine dinucleotide + Palmitoyl-CoA (n-C16:0CoA) ⇌ H+ + Trans-Hexadec-2-enoyl-CoA + Nicotinamide adenine dinucleotide - reduced  (cytosol)
   Genes: bin2_fa_1

PHAs Metabolism
1. R 3 Hydroxyacid Acyl CoA Synthetase  C101
   3 Hydroxy 4Z decenic acid + ATP + Coenzyme A → 3 Hydroxy 4Z decenoyl CoA + AMP + Diphosphate  (cytosol)
2. 3 hydroxyacyl Coa dehydratase   R  3 hydroxy  4Z  decenyl CoA
   3 Hydroxy 4Z decenoyl CoA ⇌ 2 trans 4 cis decadienoyl CoA + H2O  (cytosol)

Glycine and Serine Metabolism
1. Alanine glyoxylate aminotransferase  irreversible, EC 2.6.1.44
   L-Alanine + Glyoxylate ⇌ Glycine + Pyruvate  (cytosol)

Redox Metabolism
1. Aldehyde dehydrogenase  formaldehyde  NAD, EC 1.2.1.46
   Formaldehyde + H2O + Nicotinamide adenine dinucleotide → Formate + 2 H+ + Nicotinamide adenine dinucleotide - reduced  (cytosol)
   Genes: bin2_fa_89
2. Nitronate Monooxygenase
   Ethanolamine + Reduced FMN + O2 → Acetaldehyde + FMN C17H19N4O9P + Nitrite + 6 H+  (cytosol)

Methylglyoxal Metabolism
1. Aldose reductase (methylglyoxal), EC 1.1.1.-
   H+ + Methylglyoxal + Nicotinamide adenine dinucleotide phosphate - reduced → Acetol cytosol + Nicotinamide adenine dinucleotide phosphate  (cytosol)
   Genes: bin2_fa_4
2. Lacaldehyde reductase (R-propane-1,2-diol forming), EC 1.1.1.77
   H+ + D-Lactaldehyde + Nicotinamide adenine dinucleotide - reduced ⇌ (R)-Propane-1,2-diol + Nicotinamide adenine dinucleotide  (cytosol)

Ubiquinone and other terpenoid-quinone biosynthesis
1. AMMQLT8_2
   2-Demethylmenaquinol 8 + S-Adenosyl-L-methionine → S-Adenosyl-L-homocysteine + 3 H+ + Menaquinone 8  (cytosol)

Cysteine Metabolism
1. Alanyl aminopeptidase (cys-gly), EC 3.4.11.1, 3.4.11.2, 3.4.11.23, 3.4.13.-, 3.4.13.18
   Cys Gly + H2O → L-Cysteine + Glycine  (cytosol)
   Genes: bin2_fa_112 or bin2_fa_47 or bin2_fa_63
2. Cysteine Desulfhydrase, EC 4.4.1.1, 4.4.1.28, 4.4.1.8
   L-Cysteine + H2O → Hydrogen sulfide + Ammonium + Pyruvate  (cytosol)
   Genes: bin2_fa_41

beta-Alanine metabolism
1. B alanine pyruvate aminotransferase, EC 2.6.1.18
   Beta-Alanine + Pyruvate ⇌ L-Alanine + Malonate semialdehyde  (cytosol)

Threonine and Lysine Metabolism
1. Aspartate kinase, EC 2.7.2.4
   L-Aspartate + ATP ⇌ 4-Phospho-L-aspartate + ADP  (cytosol)
   Genes: bin2_fa_74
2. Homoserine dehydrogenase (NADPH), EC 1.1.1.3
   L-Homoserine + Nicotinamide adenine dinucleotide phosphate ⇌ L-Aspartate 4-semialdehyde + H+ + Nicotinamide adenine dinucleotide phosphate - reduced  (cytosol)
   Genes: bin2_fa_74

ROS Detoxification
1. Catalase, EC 1.11.1.21, 1.11.1.6
   2 Hydrogen peroxide → 2 H2O + O2  (cytosol)
   Genes: bin2_fa_83

Cell Envelope Biosynthesis, Cellulose Metabolism
1. Cellulose synthase  UDP forming
   H2O [cytosol] + 4 UDPglucose [cytosol] → Cellulose (n=4 repeating units) [periplasm] + 4 H+ [cytosol] + 4 UDP [cytosol]
   Genes: bin2_fa_95

Nucleotide Metabolism
1. Deoxyribokinase
   ATP + Deoxyribose → 2-Deoxy-D-ribose 5-phosphate + ADP + H+  (cytosol)

Transport, solvent extrusion
1. Formaldehyde extrusion pump
   Formaldehyde [cytosol] + H+ [periplasm] → Formaldehyde [extracellular space] + H+ [cytosol]
   Genes: bin2_fa_34

Methane metabolism
1. Formate dehydrogenase, EC 1.2.1.2
   Formate + Nicotinamide adenine dinucleotide → CO2 + Nicotinamide adenine dinucleotide - reduced  (cytosol)
   Genes: bin2_fa_123

Phosphate and sulfur
1. FmnRD dependent monooxygenase  methanesulfonate
   Flavin mononucleotide reduced C17H21N4O9P + Methanesulfonate + O2 → Formaldehyde + FMN C17H19N4O9P + H2O + H+ + Sulfite  (cytosol)
   Genes: bin2_fa_96
2. Sulfite reductase  NADPH2, EC 1.8.1.2
   3 H2O + Hydrogen sulfide + 3 Nicotinamide adenine dinucleotide phosphate ⇌ 5 H+ + 3 Nicotinamide adenine dinucleotide phosphate - reduced + Sulfite  (cytosol)

Cofactor and Prosthetic Group Metabolism
1. FMN adenylyltransferase
   ATP + FMN C17H19N4O9P + H+ → Flavin adenine dinucleotide oxidized + Diphosphate  (cytosol)
2. ATP:GTP 3'-diphosphotransferase, EC 2.7.6.5
   ATP + GTP → AMP + Guanosine 3'-diphosphate 5'-triphosphate + H+  (cytosol)

Membrane bioenergetics
1. FMN reductase  NADPH dependent
   FMN C17H19N4O9P + H+ + Nicotinamide adenine dinucleotide phosphate - reduced → Flavin mononucleotide reduced C17H21N4O9P + Nicotinamide adenine dinucleotide phosphate  (cytosol)

Folate Metabolism
1. Formate-tetrahydrofolate ligase, EC 6.3.4.3
   ATP + Formate + 5,6,7,8-Tetrahydrofolate → 10-Formyltetrahydrofolate + ADP + Phosphate  (cytosol)
2. Glycine Cleavage System, EC 1.4.4.2, 1.8.1.4, 2.1.2.10
   Glycine + Nicotinamide adenine dinucleotide + 5,6,7,8-Tetrahydrofolate → CO2 + 5,10-Methylenetetrahydrofolate + Nicotinamide adenine dinucleotide - reduced + Ammonium  (cytosol)
   Genes: bin2_fa_102

Glycolysis
1. Gluconate 2 dehydrogenase  periplasm
   D-Gluconate [periplasm] + Ubiquinone-8 [cytosol] ⇌ 2-Dehydro-D-gluconate [periplasm] + Ubiquinol-8 [cytosol]
   Genes: bin2_fa_18

Galactose metabolism
1. Galactose 1 phosphate uridylyltransferase, EC 2.7.7.10, 2.7.7.64
   Alpha-D-Galactose 1-phosphate + H+ + UTP ⇌ Diphosphate + UDPgalactose  (cytosol)

Energy Production and Conversion
1. Glyceraldehyde-3-phosphate dehydrogenase
   Glyceraldehyde 3-phosphate + Nicotinamide adenine dinucleotide + Phosphate → 3-Phospho-D-glyceroyl phosphate + Nicotinamide adenine dinucleotide - reduced + H+  (cytosol)

Glyoxylate and dicarboxylate metabolism
1. Glyoxylate dehydrogenase, EC 1.2.3.5
   Glyoxylate + H2O + O2 → Hydrogen peroxide + H+ + Oxalate  (cytosol)

Glutathione metabolism
1. Glutathione hydralase (periplasmic), EC 3.4.19.13
   Reduced glutathione + H2O → Cys Gly + L-Glutamate  (cytosol)

Butanoate metabolism
1. HCO3 equilibration reaction, EC 4.2.1.1
   CO2 + H2O ⇌ H+ + Bicarbonate  (cytosol)
   Genes: none (spontaneous)

Cholesterol metabolism
1. Hydroxymethylglutaryl CoA synthase, EC 2.3.3.10
   Acetoacetyl-CoA + Acetyl-CoA + H2O → Coenzyme A + H+ + Hydroxymethylglutaryl CoA  (cytosol)

Stickland Reaction
1. Branched-chain-amino-acid transaminase
   (S)-3-Methyl-2-oxopentanoate + L-Glutamate ⇌ 2-Oxoglutarate + L-Isoleucine  (cytosol)

Amino acids and related molecules
1. Imidazolonepropionase, EC 3.5.2.7
   4-Imidazolone-5-propanoate + H2O → N-Formimidoyl-L-glutamate  (cytosol)

Lysine metabolism
1. Lysine racemase, EC 5.1.1.5, 5.1.1.9
   L-Lysine ⇌ D-Lysine  (cytosol)

Anaplerotic Reactions
1. Malic enzyme (NAD), EC 1.1.1.38, 1.1.1.39
   L-Malate + Nicotinamide adenine dinucleotide → CO2 + Nicotinamide adenine dinucleotide - reduced + Pyruvate  (cytosol)
   Genes: bin2_fa_98

Alanine, aspartate and glutamate metabolism
1. MSADC
   H+ + Malonate semialdehyde ⇌ Acetaldehyde + CO2  (cytosol)

Cofactor biosynthesis: Folate biosynthesis
1. 5, 10 methylenetetrahydrofolate reductase NADPH, EC 1.5.1.20
   2 H+ + 5,10-Methylenetetrahydrofolate + Nicotinamide adenine dinucleotide phosphate - reduced → 5-Methyltetrahydrofolate + Nicotinamide adenine dinucleotide phosphate  (cytosol)

Nucleotides and nucleic acids
1. NAD kinase  GTP, EC 2.7.1.23
   GTP + Nicotinamide adenine dinucleotide → GDP + H+ + Nicotinamide adenine dinucleotide phosphate  (cytosol)

Photorespiration/Glyoxylate Degredation
1. Oxalate decarboxylase, EC 4.1.1.2
   H+ + Oxalate → CO2 + Formate  (cytosol)
   Genes: bin2_fa_4

Aromatic Compounds Degradation, Homogentisate pathway
1. L Phenylalanine tetrahydrobiopterinoxygen oxidoreductase  Tetrahydromonapterin
   O2 + L-Phenylalanine + Tetrahydromonapterin → Dihydromonapterin + H2O + L-Tyrosine  (cytosol)

Calvin cycle/Pentose phosphate pathway
1. Phosphoketolase (fructose-6-phosphate utilizing)
   D-Fructose 6-phosphate + Phosphate → Acetyl phosphate + D-Erythrose 4-phosphate + H2O  (cytosol)
   Genes: bin2_fa_116

Inorganic polyphosphates metabolism
1. Polyphosphate utilization  GDP dependent
   47 GDP + Polyphosphate 50 → 47 GTP + Inorganic triphosphate  (cytosol)
2. Polyphosphate kinase  PolyP synthesis
   47 ATP + Inorganic triphosphate ⇌ 47 ADP + Polyphosphate 50  (cytosol)

Purine metabolism (De novo)
1. Phosphoribosylformylglycinamidine cyclo-ligase, EC 6.3.3.1
   ATP + 2-(Formamido)-N1-(5-phospho-D-ribosyl)acetamidine → ADP + 5-amino-1-(5-phospho-D-ribosyl)imidazole + Phosphate + H+  (cytosol)

Pentose and glucuronate interconversions
1. D-ribulokinase (D-ribulose), EC 2.7.1.16, 2.7.1.47
   ATP + D-Ribulose → ADP + H+ + D-Ribulose 5-phosphate  (cytosol)
   Genes: bin2_fa_106

Pyrimidine metabolism
1. RNTR3_2
   CTP + Reduced FMN → DCTP + FMN C17H19N4O9P + H2O  (cytosol)

Glycogen and sucrose metabolism
1. Sucrose-phosphate phosphatase, EC 3.1.3.24
   H2O + Sucrose 6-phosphate → Phosphate + Sucrose  (cytosol)

Oxidoreduction of electron transfer metabolites
1. Succinyl-coA reductase (NADPH), EC 1.2.1.76
   H+ + Nicotinamide adenine dinucleotide phosphate - reduced + Succinyl-CoA ⇌ Coenzyme A + Nicotinamide adenine dinucleotide phosphate + Succinic semialdehyde  (cytosol)

MAL transport
1. SUCMALt
   L-Malate [cytosol] + Succinate [extracellular space] ⇌ L-Malate [extracellular space] + Succinate [cytosol]

ATP-driven transport
1. TAGabc
   ATP [cytosol] + H2O [cytosol] + D-Tagaturonate [extracellular space] → ADP [cytosol] + 2 H+ [cytosol] + Phosphate [cytosol] + D-Tagaturonate [cytosol]

Folate biosynthesis
1. 5,6,7,8-Tetrahydrofolate:NADP+ oxidoreductase, EC 1.5.1.3
   Folate + 2 H+ + 2 Nicotinamide adenine dinucleotide phosphate - reduced → 2 Nicotinamide adenine dinucleotide phosphate + 5,6,7,8-Tetrahydrofolate  (cytosol)

Thiamine metabolism
1. Thiamin phosphatase, EC 3.1.3.2
   H2O + Thiamin monophosphate → Phosphate + Thiamin  (cytosol)

PEP-dependent transporter
1. UACCpts
   H2O [cytosol] + Phosphoenolpyruvate [cytosol] + UDP-N-acetyl-3-O-(1-carboxyvinyl)-D-glucosamine [extracellular space] → 3 H+ [cytosol] + Phosphate [cytosol] + Pyruvate [cytosol] + UDP-N-acetyl-3-O-(1-carboxyvinyl)-D-glucosamine [cytosol]

Aminosugar metabolism
1. UDP-N-acetyl-D-glucosamine 2-epimerase (Hydrolysis), EC 3.2.1.183, 5.1.3.14, 5.1.3.7
   H2O + UDP-N-acetyl-D-glucosamine ⇌ N-Acetyl-D-mannosamine + H+ + UDP  (cytosol)

Amino sugar and nucleotide sugar metabolism
1. UAGHD
   H+ + Nicotinamide adenine dinucleotide - reduced + UDP-N-acetyl-3-O-(1-carboxyvinyl)-D-glucosamine → Nicotinamide adenine dinucleotide + UDP-N-acetylmuramate  (cytosol)

Biomass and maintenance functions
1. ATP maintenance requirement, EC 3.6.1.15, 3.6.1.3, 3.6.1.5
   ATP + H2O → ADP + H+ + Phosphate  (cytosol)